Pathway: Lysine degradation - Thauera humireducens SgZ-1
KEGG pathway thu00310
Organism: Thauera humireducens SgZ-1 (Prokaryotes > Bacteria > Betaproteobacteria > Thauera)
Projected from a reference pathway through KEGG orthologs, so not all of it need apply to this organism.
Class: Metabolism > Amino acid metabolism

## Reactions
- 5-Oxopentanoate <=> Glutarate. 5-Oxopentanoate + NAD+ + H2O <=> Glutarate + NADH + H+ (R02401, EC 1.2.1.20). Catalysed by succinate-semialdehyde dehydrogenase / glutarate-semialdehyde dehydrogenase: gabD (AC731_009755).
- Crotonoyl-CoA => (S)-3-Hydroxybutanoyl-CoA. (S)-3-Hydroxybutanoyl-CoA <=> Crotonoyl-CoA + H2O (R03026, EC 4.2.1.17). Catalysed by enoyl-CoA hydratase: AC731_008815, AC731_017945; 3-hydroxyacyl-CoA dehydrogenase / enoyl-CoA hydratase / 3-hydroxybutyryl-CoA epimerase: AC731_008120, AC731_017405.
- (S)-3-Hydroxybutanoyl-CoA <=> Acetoacetyl-CoA. (S)-3-Hydroxybutanoyl-CoA + NAD+ <=> Acetoacetyl-CoA + NADH + H+ (R01975, EC 1.1.1.35). Catalysed by 3-hydroxyacyl-CoA dehydrogenase / enoyl-CoA hydratase / 3-hydroxybutyryl-CoA epimerase: AC731_008120, AC731_017405.
- Acetoacetyl-CoA => Acetyl-CoA. 2 Acetyl-CoA <=> CoA + Acetoacetyl-CoA (R00238, EC 2.3.1.9). Catalysed by acetyl-CoA C-acetyltransferase: AC731_003960, AC731_008115, AC731_016765, AC731_017400.
- [Dihydrolipoyllysine-residue succinyltransferase] S-glutaryldihydrolipoyllysine => Glutaryl-CoA. Glutaryl-CoA + Enzyme N6-(dihydrolipoyl)lysine <=> CoA + [Dihydrolipoyllysine-residue succinyltransferase] S-glutaryldihydrolipoyllysine (R02571, EC 2.3.1.61). Catalysed by 2-oxoglutarate dehydrogenase E2 component (dihydrolipoamide succinyltransferase): AC731_003330.
- Enzyme N6-(dihydrolipoyl)lysine => Enzyme N6-(lipoyl)lysine. Enzyme N6-(dihydrolipoyl)lysine + NAD+ <=> Enzyme N6-(lipoyl)lysine + NADH + H+ (R07618, EC 1.8.1.4). Catalysed by dihydrolipoyl dehydrogenase: AC731_001360, AC731_003335.
- D-Lysine <=> 6-Amino-2-oxohexanoate. D-Lysine + 2-Oxo acid <=> 6-Amino-2-oxohexanoate + D-Amino acid (R02851, EC 2.6.1.21). Catalysed by D-alanine transaminase: AC731_013950.
